Lyngbya_aestuarii_BL_J01_net_KBase_model (jackmeersman/ComputationalBiologyResearch): Fructose and mannose metabolism
Organism: Lyngbya aestuarii
5 reactions and 5 genes.
The model file names no subsystems; reactions are grouped by the subsystem or pathway that their identifiers have in BiGG, VMH, KEGG or MetaCyc, so a group may be only a fragment of its pathway.

1. D-Fructose 1-phosphate D-glyceraldehyde-3-phosphate-lyase (rxn01870_c0), EC 4.1.2.13
   D-fructose-1-phosphate ⇌ Glycerone-phosphate + D-Glyceraldehyde  (cytosol_0)
   Genes: kb|g.210635.CDS.2217

2. L-Rhamnulose-1-phosphate lactaldehyde-lyase (rxn01621_c0), EC 4.1.2.19
   L-Rhamnulose 1-phosphate ⇌ Glycerone-phosphate + L-Lactaldehyde  (cytosol_0)
   Genes: kb|g.210635.CDS.4389

3. D-Mannose 6-phosphate 1,6-phosphomutase (rxn01329_c0), EC 5.4.2.8
   D-mannose-6-phosphate ⇌ D-Mannose1-phosphate  (cytosol_0)
   Genes: kb|g.210635.CDS.2699

4. GTP:alpha-D-mannose-1-phosphate guanylyltransferase (rxn00641_c0), EC 2.7.7.13
   GTP + D-Mannose1-phosphate ⇌ PPi + GDP-mannose  (cytosol_0)
   Genes: ((kb|g.210635.CDS.2699 or kb|g.210635.CDS.5644)) or ((kb|g.210635.CDS.5644 or kb|g.210635.CDS.2699))

5. GDP:D-mannose-1-phosphate guanylyltransferase (rxn00640_c0), EC 2.7.7.22
   GDP + D-Mannose1-phosphate ⇌ Phosphate + GDP-mannose  (cytosol_0)
   Genes: ((kb|g.210635.CDS.4878)) or ((kb|g.210635.CDS.4878))